Zeatin biosynthesis in Paenibacillus polymyxa (strain E681)
Subsystem of Path2Models BMID000000141863, a genome-scale metabolic model of Paenibacillus polymyxa (strain E681). It holds 1 reaction and 1 gene.
The model assigns no subsystems; reactions are grouped by the KEGG pathway of their KEGG reaction, so a group may be only a fragment of its pathway. Arrows are two-way because the pipeline did not curate directions.

reaction | equation | compartment | EC | gene rule | PMID
delta2-isopentenyl-diphosphate:tRNA isopentenyltransferase | Dimethylallyl diphosphate + polynucleotide <-> diphosphate(3-) + tRNA containing 6-isopentenyladenosine | intracellular | 2.5.1.75, 2.5.1.8 | PPE_02607 | -